Path2Models BMID000000141201: Starch and sucrose metabolism
Organism: Oscillibacter valericigenes (strain DSM 18026 / NBRC 101213 / Sjm18-20)
13 reactions and 17 genes.
The model assigns no subsystems; reactions are grouped by the KEGG pathway of their KEGG reaction, so a group may be only a fragment of its pathway. Arrows are two-way because the pipeline did not curate directions.

- beta-D-fructofuranose 6-phosphate(2-) <=> alpha-D-glucose 6-phosphate(2-) in the intracellular. alpha-D-Glucose 6-phosphate ketol-isomerase (EC 5.3.1.9), encoded by OBV_02810 or MetaCyc_GJWX_285_MONOMER. KEGG R02740.
- H(+) + alpha-D-glucose 6-phosphate(2-) + ADP <=> ATP + alpha-D-glucose in the intracellular. ATP:alpha-D-glucose 6-phosphotransferase (EC 2.7.1.1, 2.7.1.2), encoded by OBV_20790. KEGG R01786.
- maltose + H2O <=> 2 alpha-D-glucose in the intracellular. maltose glucohydrolase (EC 3.2.1.20), encoded by OBV_37540. KEGG R00028, R06084.
- H2O + alpha-D-glucose 6-phosphate(2-) <=> phosphate + alpha-D-glucose in the intracellular. alpha-D-Glucose 6-phosphate phosphohydrolase (EC 3.1.3.9), encoded by OBV_20790. KEGG R01788.
- alpha-D-glucose 6-phosphate(2-) <=> alpha-D-glucose 1-phosphate(2-) in the intracellular. alpha-D-Glucose 1-phosphate 1,6-phosphomutase (EC 5.4.2.10, 5.4.2.2, 5.4.2.5, 5.4.2.6, 5.4.2.8), encoded by MetaCyc_GJWX_1873_MONOMER. KEGG R00959.
- H(+) + ATP + alpha-D-glucose 1-phosphate(2-) <=> diphosphate(3-) + ADP-D-glucose in the intracellular. ATP:alpha-D-glucose-1-phosphate adenylyltransferase (EC 2.7.7.27), encoded by OBV_36020 or OBV_36030 or MetaCyc_GJWX_3656_MONOMER or MetaCyc_GJWX_3657_MONOMER. KEGG R00948.
- linear maltodextrin + ADP <=> ADP-D-glucose + linear maltodextrin in the intracellular. ADP-glucose:1,4-alpha-D-glucan 4-alpha-D-glucosyltransferase (EC 2.4.1.21), encoded by OBV_36010. KEGG R02421, R06049.
- linear maltodextrin <=> starch in the intracellular. 1,4-alpha-D-Glucan:1,4-alpha-D-glucan 6-alpha-D-(1,4-alpha-D-glucano)-transferase (EC 2.4.1.18), encoded by OBV_36040. KEGG R02110, R06186.
- linear maltodextrin + alpha-D-glucose 1-phosphate(2-) <=> starch + phosphate in the intracellular. 1,4-alpha-D-Glucan:orthophosphate alpha-D-glucosyltransferase (EC 2.4.1.1), encoded by OBV_36000. KEGG R02111, R06185.
- maltose <=> D-glucopyranose + linear maltodextrin in the intracellular. 1,4-alpha-D-Glucan:1,4-alpha-D-glucan 4-alpha-D-glycosyltransferase (EC 2.4.1.25), encoded by OBV_37540. KEGG R05196, R06069.
- H(+) + ADP + beta-D-fructofuranose 6-phosphate(2-) <=> beta-D-fructofuranose + ATP in the intracellular. ATP:D-fructose 6-phosphotransferase (EC 2.7.1.1, 2.7.1.4), encoded by OBV_29220 or MetaCyc_GJWX_2114_MONOMER. KEGG R00760, R00867.
- beta-D-glucose 1-phosphate(2-) <=> beta-D-glucose 6-phosphate(2-) in the intracellular. beta-D-Glucose 1-phosphate 1,6-phosphomutase (EC 5.4.2.6), encoded by MetaCyc_GJWX_3135_MONOMER. KEGG R02728.
- H2O + UDP-D-glucose(2-) + 2 NAD(+) <=> 3 H(+) + 2 NADH(2-) + UDP-alpha-D-glucuronate(3-) in the intracellular. UDP-glucose:NAD+ 6-oxidoreductase (EC 1.1.1.22), encoded by MetaCyc_GJWX_568_MONOMER or MetaCyc_GJWX_3987_MONOMER. KEGG R00286.